Pathway: Bacterial secretion system - Bordetella bronchiseptica 253
KEGG pathway bbh03070
Organism: Bordetella bronchiseptica 253 (Prokaryotes > Bacteria > Betaproteobacteria > Bordetella)
Derived from the reference map by orthology, which does not show that the pathway is active here.
Class: Environmental Information Processing > Membrane transport

## Genes
* BN112_3960: putative outer membrane protein [K12340]
* bscF (BN112_1847): putative type III secretion protein [K03221]
* bscO (BN112_1827): putative type III secretion protein [K04056]
* BN112_1842: conserved hypothetical protein [K04059]
* bscC (BN112_1819): putative type III secretion protein [K03219]
* bopN (BN112_1840): putative outer protein N [K04058]
* bscJ (BN112_1831): putative type III secretion protein [K03222]
* bscR (BN112_1824): putative type III secretion protein [K03226]
* bscS (BN112_1823): putative type III secretion protein [K03227]
* bscT (BN112_1822): putative type III secretion protein [K03228]
* bscU (BN112_1821): putative type III secretion protein [K03229]
* bcrD (BN112_1844): putative type III secretion pore protein [K03230]
* bscN (BN112_1828): putative ATP synthase in type III secretion system [K03224; EC 7.4.2.8]
* bscQ (BN112_1825): putative type III secretion protein [K03225]
* bscL (BN112_1829): putative type III secretion protein [K03223]
* BN112_2656: putative type II secretion system protein [K02453]
* secD (BN112_2099): protein-export membrane protein [K03072]
* secF (BN112_2100): protein-export membrane protein [K03074]
* secE (BN112_3404): preprotein translocase SecE subunit [K03073]
* secG (BN112_4540): protein-export membrane protein [K03075]
* secY (BN112_3361): preprotein translocase SecY subunit [K03076]
* BN112_2098: putative secreted protein [K03210]
* BN112_3432: probable inner-membrane protein [K03217]
* secA (BN112_4226): preprotein translocase secA subunit [K03070; EC 7.4.2.8]
* ftsY (BN112_2500): cell division protein [K03110]
* secB (BN112_3122): protein-export protein [K03071]
* ffh (BN112_2915): signal recognition particle protein [K03106; EC 3.6.5.4]
* tatE (BN112_3567): Sec-independent protein translocase protein [K03116]
* tatB (BN112_3566): Sec-independent protein translocase protein [K03117]
* tatC (BN112_3565): putative Sec-independent protein translocase protein [K03118]
* BN112_3527: putative bacterial secretion system protein [K03202]
* vrgS (BN112_2647): conserved hypothetical protein [K11904]
* BN112_2638: conserved hypothetical protein [K11903]
* BN112_2627: putative lipoprotein [K11906]
* BN112_2624: putative membrane protein [K11891]
* BN112_2625: putative outer membrane protein [K11892]
* BN112_2630: putative ATPase with chaperone activity [K11907]
